DF (cumbof/muODE): (aminomethyl)phosphonate degradation
Organism: an organism or community that the file does not name
6 reactions and 2 genes.

1. diphosphate phosphohydrolase, EC 3.6.1.1
   H2O + PPi => 2 Phosphate + H+  (cytosol)
   Genes: CP102279_1_1229

2. Triphosphate phosphohydrolase, EC 3.6.1.1
   H2O + Triphosphate => PPi + Phosphate + H+  (cytosol)
   Genes: CP102279_1_1229

3. AMP:diphosphate phospho-D-ribosyltransferase, EC 2.4.2.7
   PRPP + Adenine => PPi + H+ + AMP  (cytosol)
   Genes: CP102279_1_1195

4. GMP:diphosphate 5-phospho-alpha-D-ribosyltransferase, EC 2.4.2.7
   PRPP + Guanine => PPi + H+ + GMP  (cytosol)
   Genes: CP102279_1_1195

5. 1-(5'-Phosphoribosyl)-5-amino-4-imidazolecarboxamide:pyrophosphate phosphoribosyltransferase, EC 2.4.2.7
   PRPP + 5-Amino-4-imidazolecarboxyamide => PPi + H+ + AICAR  (cytosol)
   Genes: CP102279_1_1195

6. adenine phosphoribosyltransferase, EC 2.4.2.7
   PPi + H+ + AICAR <=> PRPP + C04051  (cytosol)
   Genes: CP102279_1_1195

Genes: CP102279_1_1229, CP102279_1_1195